MegaModel for ASV00125 from 3 GCFs (ModelSEED/ProjectNotebooks): NAD Metabolism
Organism: an organism or community that the file does not name
3 reactions and 3 genes.
The model file names no subsystems; reactions are grouped by the subsystem or pathway that their identifiers have in BiGG, VMH, KEGG or MetaCyc, so a group may be only a fragment of its pathway.

- ATP + Deamino-NAD+ + L-glutamine + H2O => AMP + L-glutamate + H+ + NAD+ + Diphosphate in the cytosol. NAD Synthase (Glutamine-Hydrolysing) (EC 6.3.5.1), encoded by HMPREF1032_RS17715. Rhea 24387; KEGG R00257; MetaNetX MNXR97678.
- N-Ribosylnicotinamide + phosphate <=> H+ + Nicotinamide + alpha-D-Ribose 1-phosphate in the cytosol. Purine-Nucleoside Phosphorylase (EC 2.4.2.-, 2.4.2.1), encoded by HMPREF1032_RS14620 or HMPREF1032_RS08565. KEGG R02294; MetaNetX MNXR103048.
- alpha-D-Ribose 1-phosphate + H+ + Nicotinate <=> Nicotinate D-ribonucleoside + phosphate in the cytosol. nucleotide phosphatase (EC 2.4.2.1), encoded by HMPREF1032_RS08565 or HMPREF1032_RS14620. MetaNetX MNXR3856.

Genes: HMPREF1032_RS17715, HMPREF1032_RS08565, HMPREF1032_RS14620